One subsystem of AGORA 1.03 Bradyrhizobium japonicum USDA 6, a genome-scale metabolic model of Bradyrhizobium japonicum USDA 6: 31 reactions and 24 genes.

reaction | equation | compartment | EC | gene rule | PMID
4-amino-4-deoxychorismate synthase | chorismate + L-glutamine => 4-amino-4-deoxychorismate + L-glutamate(1-) | cytosol | 2.6.1.85 | 1037409.3.peg.7827 | -
4-aminobenzoate synthase | 4-amino-4-deoxychorismate => 4-Aminobenzoate + proton + pyruvate | cytosol | 4.1.3.38 | 1037409.3.peg.7827 | -
dihydropteroate synthase | 2-Amino-4-hydroxy-6-hydroxymethyl-7,8-dihydropteridine + 4-Aminobenzoate => Dihydropteroate + Water | cytosol | - | g.23376.CDS.6556 | -
dihydrofolate synthase | ATP + Dihydropteroate + L-glutamate(1-) => ADP + 7,8-Dihydrofolate + proton + hydrogenphosphate | cytosol | 6.3.2.12, 6.3.2.17 | 1037409.3.peg.757 | -
dihydrofolate reductase | 7,8-Dihydrofolate + Nicotinamide adenine dinucleotide phosphate <=> Folate + Nicotinamide adenine dinucleotide phosphate - reduced | cytosol | - | g.23376.CDS.3019 | -
Dihydrofolate Reductase | 7,8-Dihydrofolate + proton + Nicotinamide adenine dinucleotide phosphate - reduced <=> Nicotinamide adenine dinucleotide phosphate + 5,6,7,8-Tetrahydrofolate | cytosol | 1.5.1.3 | 1037409.3.peg.2951 | -
Folylpolyglutamate Synthetase | ATP + 4 L-glutamate(1-) + 5,6,7,8-Tetrahydrofolate => pentaglutamyl folate (THF) + ADP + 3 Water + proton + hydrogenphosphate | cytosol | - | 1037409.3.peg.757 | -
TetrahydrofolateL-glutamate gamma-ligase (ADP-forming) | ATP + L-glutamate(1-) + 5,6,7,8-Tetrahydrofolate => ADP + proton + hydrogenphosphate + Tetrahydrofolyl-[Glu](2) | cytosol | 6.3.2.17 | g.23376.CDS.485 and g.23376.CDS.485 | -
Formate-Tetrahydrofolate Ligase | ATP + Formate + 5,6,7,8-Tetrahydrofolate => 10-Formyltetrahydrofolate + ADP + hydrogenphosphate | cytosol | - | - | -
Folylpolyglutamate Synthetase (10Fthf) | 10-Formyltetrahydrofolate + ATP + 4 L-glutamate(1-) => 10-formyltetrahydrofolate-[Glu](5) + ADP + 3 Water + proton + hydrogenphosphate | cytosol | - | g.23376.CDS.485 and g.23376.CDS.485 | -
formyltetrahydrofolate deformylase | 10-Formyltetrahydrofolate + Water => Formate + proton + 5,6,7,8-Tetrahydrofolate | cytosol | 3.5.1.10 | g.23376.CDS.3319 | -
Glutamate formiminotransferase (EC 2.1.2.5) @ Glutamate formyltransferase | 5-Formiminotetrahydrofolate + L-glutamate(1-) <=> N-Formimidoyl-L-glutamate + proton + 5,6,7,8-Tetrahydrofolate | cytosol | - | g.23376.CDS.1176 | -
Glycine Cleavage System | Glycine + Nicotinamide adenine dinucleotide + 5,6,7,8-Tetrahydrofolate => carbon dioxide + 5,10-Methylenetetrahydrofolate + Nicotinamide adenine dinucleotide - reduced + Ammonium | cytosol | 1.4.4.2, 1.8.1.4, 2.1.2.10 | g.23376.CDS.5268 | -
methylenetetrahydrofolate reductase NADPH2 | 5-Methyltetrahydrofolate + Nicotinamide adenine dinucleotide phosphate <=> 2 proton + 5,10-Methylenetetrahydrofolate + Nicotinamide adenine dinucleotide phosphate - reduced | cytosol | - | g.23376.CDS.8578 | -
Methylenetetrahydrofolate Dehydrogenase (NADP) | 5,10-Methylenetetrahydrofolate + Nicotinamide adenine dinucleotide phosphate <=> 5,10-Methenyltetrahydrofolate + Nicotinamide adenine dinucleotide phosphate - reduced | cytosol | 1.5.1.5 | g.23376.CDS.149 and g.23376.CDS.149 | -
aminomethyltransferase | 5-formyltetrahydrofolate(2-) + proton <=> Water + 5,10-Methenyltetrahydrofolate | cytosol | - | g.23376.CDS.5268 | -
Methenyltetrahydrofolate Cyclohydrolase | Water + 5,10-Methenyltetrahydrofolate <=> 10-Formyltetrahydrofolate + proton | cytosol | 1.5.1.15, 3.5.4.9 | g.23376.CDS.149 and g.23376.CDS.149 | -
Methylenetetrahydrofolate Dehydrogenase (NAD) | 5,10-Methylenetetrahydrofolate + Nicotinamide adenine dinucleotide <=> 5,10-Methenyltetrahydrofolate + Nicotinamide adenine dinucleotide - reduced | cytosol | 1.5.1.15 | - | -
5-Methyltetrahydrofolate:NAD+ Oxidoreductase / Ec:1.5.1.20 | 5-Methyltetrahydrofolate + Nicotinamide adenine dinucleotide <=> 2 proton + 5,10-Methylenetetrahydrofolate + Nicotinamide adenine dinucleotide - reduced | cytosol | - | g.23376.CDS.8578 | -
dihydropteroate synthase | 4-Aminobenzoate + 6-hydroxymethyl-dihydropterin pyrophosphate => Dihydropteroate + Diphosphate | cytosol | 2.5.1.15 | 1037409.3.peg.6756 | -
dihydropteroate synthase | 2-Amino-4-hydroxy-6-hydroxymethyl-7,8-dihydropteridine diphosphate + 4-Aminobenzoate => Dihydropteroate + Diphosphate | cytosol | 2.5.1.15 | g.23376.CDS.6556 | -
alkaline phosphatase (Dihydroneopterin) | 7,8-dihydroneopterin 3-triphosphate(4-) + 3 Water => Dihydroneopterin + 2 proton + 3 hydrogenphosphate | cytosol | 3.1.3.1 | g.23376.CDS.817 or g.23376.CDS.890 | -
dihydroneopterin aldolase | Dihydroneopterin => 2-Amino-4-hydroxy-6-hydroxymethyl-7,8-dihydropteridine + glycolaldehyde | cytosol | - | g.23376.CDS.6459 | -
2-amino-4-hydroxy-6-hydroxymethyldihydropteridine diphosphokinase | 2-Amino-4-hydroxy-6-hydroxymethyl-7,8-dihydropteridine + ATP => 2-Amino-4-hydroxy-6-hydroxymethyl-7,8-dihydropteridine diphosphate + AMP + proton | cytosol | - | g.23376.CDS.6719 | -
dihydroneopterin aldolase | Dihydroneopterin => 6-hydroxymethyl dihydropterin + glycolaldehyde | cytosol | - | 1037409.3.peg.6757 | -
6-hydroxymethyl-dihydropterin pyrophosphokinase | 6-hydroxymethyl dihydropterin + ATP => 6-hydroxymethyl-dihydropterin pyrophosphate + AMP + proton | cytosol | 2.7.6.3 | 1037409.3.peg.6758 | -
5-Formethyltetrahydrofolate Cyclo-Ligase | 5-formyltetrahydrofolate(2-) + ATP => ADP + 5,10-Methenyltetrahydrofolate + hydrogenphosphate | cytosol | 6.3.3.2 | g.23376.CDS.8540 or (g.23376.CDS.647 or g.23376.CDS.5490) | -
GTP 7, 8-8, 9-Dihydrolase | GTP + Water => Formamidopyrimidine nucleoside triphosphate | cytosol | 3.5.4.16 | g.23376.CDS.4177 or (g.23376.CDS.6215 or g.23376.CDS.6936) | -
Formamidopyrimidine Nucleoside Triphosphate 7, 8-8, 9-Dihydrolase | Formamidopyrimidine nucleoside triphosphate + Water => 2,5-Diaminopyrimidine nucleoside triphosphate + Formate + proton | cytosol | 3.5.4.16 | g.23376.CDS.4177 or (g.23376.CDS.6936 or g.23376.CDS.6215) | -
GTP 7, 8-8, 9-Dihydrolase | 2,5-Diaminopyrimidine nucleoside triphosphate => 2,5-Diamino-6-(5-triphosphoryl-3,4-trihydroxy-2-oxopentyl)- amino-4-oxopyrimidine | cytosol | 3.5.4.16 | g.23376.CDS.4177 or (g.23376.CDS.6215 or g.23376.CDS.6936) | -
2-Amino-4-Hydroxy-6- (Erythro-1, 2, 3-Trihydroxypropyl) Dihydropteridine Triphosphate 7, 8-8, 9-Dihydrolase | 7,8-dihydroneopterin 3-triphosphate(4-) + Water => 2,5-Diamino-6-(5-triphosphoryl-3,4-trihydroxy-2-oxopentyl)- amino-4-oxopyrimidine | cytosol | 3.5.4.16 | g.23376.CDS.4177 or (g.23376.CDS.6936 or g.23376.CDS.6215) | -

Genes: 1037409.3.peg.7827, g.23376.CDS.817, g.23376.CDS.890, g.23376.CDS.3019, 1037409.3.peg.2951, 1037409.3.peg.757, g.23376.CDS.6459, 1037409.3.peg.6757, g.23376.CDS.6556, 1037409.3.peg.6756, g.23376.CDS.5268, g.23376.CDS.485, g.23376.CDS.8540, g.23376.CDS.647, g.23376.CDS.5490, g.23376.CDS.3319, g.23376.CDS.1176, g.23376.CDS.6719, 1037409.3.peg.6758, g.23376.CDS.8578, g.23376.CDS.149, g.23376.CDS.4177, g.23376.CDS.6215, g.23376.CDS.6936

Subsystem: Folate metabolism